One subsystem of Model Exported from COBRA Toolbox (hongzhonglu/yeast_GEM_multi_omics_analysis), a genome-scale metabolic model of Saccharomyces cerevisiae S288C: 11 reactions and 10 genes.

1. 4-amino-4-deoxychorismate synthase
   chorismate + L-glutamine -> 4-amino-4-deoxychorismate + L-glutamate  (cytoplasm)
   Genes: ABZ1 [YNR033W]

2. 4-aminobenzoate synthase
   4-amino-4-deoxychorismate -> 4-aminobenzoate + H+ + pyruvate  (cytoplasm)
   Genes: ABZ2 [YMR289W]

3. dihydrofolate synthase
   7,8-dihydropteroate + ATP + L-glutamate -> ADP + dihydrofolic acid + H+ + phosphate  (cytoplasm)
   Genes: FOL3 [YMR113W]
   Note: MetaNetX ID curated (PR #220)

4. dihydrofolate reductase
   dihydrofolic acid + H+ + NADPH -> NADP(+) + THF  (cytoplasm)
   Genes: DFR1 [YOR236W]

5. tetrahydrofolate:L-glutamate gamma-ligase (ADP-forming)
   ATP + L-glutamate + THF <-> 5,6,7,8-tetrahydrofolyl-L-glutamic acid + ADP + H+ + phosphate  (cytoplasm)
   Genes: RMA1 [YKL132C] or MET7 [YOR241W]
   Note: MetaNetX ID curated (PR #220)

6. dihydroneopterin aldolase
   7,8-dihydroneopterin -> 2-amino-6-(hydroxymethyl)-7,8-dihydropteridin-4-ol + glycolaldehyde  (cytoplasm)
   Genes: FOL1 [YNL256W]

7. dihydropteroate synthase
   2-amino-6-(hydroxymethyl)-7,8-dihydropteridin-4-ol + 4-aminobenzoate -> 7,8-dihydropteroate + H2O  (cytoplasm)
   Genes: FOL1 [YNL256W]
   Note: MetaNetX ID curated (PR #220)

8. GTP cyclohydrolase I
   GTP + H2O -> 7,8-dihydroneopterin 3'-triphosphate + formate + H+  (cytoplasm)
   Genes: FOL2 [YGR267C]

9. alkaline phosphatase (dihydroneopterin)
   7,8-dihydroneopterin 3'-triphosphate + 3 H2O -> 7,8-dihydroneopterin + 2 H+ + 3 phosphate  (cytoplasm)
   Genes: PHO8 [YDR481C]
   Note: MetaNetX ID curated (PR #220)

10. dihydroneopterin triphosphate pyrophosphatase
   7,8-dihydroneopterin 3'-triphosphate + H2O -> 7,8-dihydroneopterin 3'-phosphate + diphosphate + H+  (cytoplasm)

11. dihydroneopterin monophosphate dephosphorylase
   7,8-dihydroneopterin 3'-phosphate + H2O -> 7,8-dihydroneopterin + phosphate  (cytoplasm)
   Genes: GET3 [YDL100C]
   Note: MetaNetX ID curated (PR #220)

Subsystem: Folate biosynthesis